cis-genanyl-CoA degradation in an organism or community that the file does not name
Subsystem of B_producta (DriesClose/Validation-PaRMMoSaHN), a genome-scale metabolic model of an organism or community that the file does not name. It holds 5 reactions and 1 gene.

reaction | equation | compartment | EC | gene rule | PMID
rxn07879_c0: 3-hydroxy-3-(4-methylpent-3-en-1-yl)glutaryl-CoA acetate-lyase (7-methyl-3-oxooct-6-enoyl-CoA-forming) | 3-Hydroxy-3-(4-methylpent-3-en-1-yl)glutaryl-CoA <=> Acetate + 7-Methyl-3-oxo-6-octenoyl-CoA | cytosol | 4.1.3.4 | - | -
rxn00175_c0: Acetate:CoA ligase (AMP-forming) | ATP + CoA + Acetate => PPi + H+ + AMP + Acetyl-CoA | cytosol | 6.2.1.1 | - | -
rxn00226_c0: ATP:acetate adenylyltransferase | ATP + Acetate => PPi + Acetyl adenylate | cytosol | 6.2.1.1 | - | -
rxn00176_c0: acetyl adenylate:CoA acetyltransferase | CoA + Acetyl adenylate => H+ + AMP + Acetyl-CoA | cytosol | 6.2.1.1 | - | -
rxn11569_c0: geranoyl-CoA:carbon-dioxide ligase (ADP-forming) | ATP + H2CO3 + Geranoyl-CoA <=> Phosphate + H+ + ADP + Isohexenyl-glutaconyl-CoA | cytosol | 6.4.1.5 | OCPOBL_06145 | -